One subsystem of Pseudomonas_aeruginosa_M37351_SEED_model (liaochen1988/Source_code_for_Pseudomonas_Metabolomics_Paper), a genome-scale metabolic model of Pseudomonas aeruginosa: 14 reactions and 16 genes.
The model file names no subsystems; reactions are grouped by the subsystem or pathway that their identifiers have in BiGG, VMH, KEGG or MetaCyc, so a group may be only a fragment of its pathway.

reaction | equation | compartment | EC | gene rule | PMID
2S 3R 3 hydroxybutane 1 2 3 tricarboxylate pyruvate lyase succinate forming | Methylisocitrate ⇌ Pyruvate + Succinate | cytosol_0 | 4.1.3.30 | fig|287.6623.peg.1723 | -
Malonyl CoA pyruvate carboxytransferase | Pyruvate + Malonyl-CoA ⇌ Acetyl-CoA + Oxaloacetate | cytosol_0 | 2.1.3.1 | fig|287.6623.peg.496 | -
(S)-2-Methyl-3-oxopropanoyl-CoA:pyruvate carboxyltransferase | Pyruvate + D-methylmalonyl-CoA ⇌ Oxaloacetate + Propionyl-CoA | cytosol_0 | 2.1.3.1 | fig|287.6623.peg.496 | -
propanoyl CoA oxaloacetate C propanoyltransferase thioester hydrolysing 1 carboxyethyl forming | H2O + Oxaloacetate + Propionyl-CoA → CoA + H+ + 2-Methylcitrate | cytosol_0 | 2.3.3.5, 4.1.3.31 | fig|287.6623.peg.1722 | -
2-Hydroxybutane-1,2,3-tricarboxylate hydro-lyase | 2-Methylcitrate ⇌ H2O + cis-2-Methylaconitate | cytosol_0 | 4.2.1.79 | fig|287.6623.peg.1719 | -
(2S,3R)-3-Hydroxybutane-1,2,3-tricarboxylate hydro-lyase | Methylisocitrate ⇌ H2O + cis-2-Methylaconitate | cytosol_0 | 4.2.1.99 | fig|287.6623.peg.2801 or fig|287.6623.peg.2558 | -
propanoyl CoA phosphate propanoyltransferase | Phosphate + Propionyl-CoA ⇌ CoA + Propionyl phosphate | cytosol_0 | 2.3.1.-, 2.3.1.222, 2.3.1.8 | fig|287.6623.peg.1770 | -
ATP propanoate phosphotransferase | ATP + Propionate ⇌ ADP + Propionyl phosphate | cytosol_0 | 2.7.2.1, 2.7.2.15 | fig|287.6623.peg.1771 | -
Propanoate:CoA ligase (ADP-forming) | ATP + CoA + Propionate ⇌ ADP + Phosphate + Propionyl-CoA | cytosol_0 | 6.2.1.13 | unknown gene and fig|287.6623.peg.5026 | -
3 oxopropanoate NADP oxidoreductase CoA malonylating | NADP + CoA + 3-Oxopropanoate ⇌ NADPH + H+ + Malonyl-CoA | cytosol_0 | 1.2.1.-, 1.2.1.18, 1.2.1.75 | fig|287.6623.peg.4539 | -
(S)-Methylmalonyl-CoA hydrolase | H2O + D-methylmalonyl-CoA ⇌ CoA + H+ + Methylmalonate | cytosol_0 | 3.1.2.17 | fig|287.6623.peg.6508 or fig|287.6623.peg.4068 or fig|287.6623.peg.5204 | -
Propane-1,3-diol:NAD+ 1-oxidoreductase | NADH + H+ + Propanal ⇌ NAD + Optal | cytosol_0 | 1.1.1.1, 1.1.1.202 | fig|287.6623.peg.3392 | -
2-Hydroxybutyrate:NAD+ oxidoreductase | NAD + 2-Hydroxybutyrate ⇌ NADH + H+ + 2-Oxobutyrate | cytosol_0 | 1.1.1.27 | fig|287.6623.peg.3683 or fig|287.6623.peg.5723 | -
propanoyl CoA formate C propanoyltransferase | 2-Oxobutyrate + CoA → Formate + Propionyl-CoA | cytosol_0 | 2.3.1.-, 2.3.1.54 | unknown gene | -

Subsystem: Propanoate metabolism